Path2Models BMID000000142020: Citrate cycle (TCA cycle)
Organism: Taylorella equigenitalis (strain MCE9)
23 reactions and 26 genes.
The model assigns no subsystems; reactions are grouped by the KEGG pathway of their KEGG reaction, so a group may be only a fragment of its pathway. Arrows are two-way because the pipeline did not curate directions.

reaction | equation | compartment | EC | gene rule | PMID
MNXR5404_i: oxalosuccinate carboxy-lyase (2-oxoglutarate-forming) | H(+) + oxalatosuccinate(3-) <=> CO(2) + 2-oxoglutarate | intracellular | 1.1.1.41, 1.1.1.42, 4.1.1.- | TEQUI_1024 or MetaCyc_GHXS_1024_MONOMER | -
MNXR59171_i: R00621 | 2 H(+) + 2-oxoglutarate + Thiamine diphosphate <=> CO(2) + 3-Carboxy-1-hydroxypropyl-ThPP | intracellular | 1.2.4.2 | TEQUI_1309 or TEQUI_1310 or TEQUI_1311 or TEQUI_1389 | -
MNXR59473_i: R03316 | [Dihydrolipoyllysine-residue succinyltransferase] S-succinyldihydrolipoyllysine + Thiamine diphosphate <=> 3-Carboxy-1-hydroxypropyl-ThPP + Enzyme N6-(lipoyl)lysine | intracellular | 1.2.4.2 | TEQUI_1309 or TEQUI_1310 or TEQUI_1311 or TEQUI_1389 | -
MNXR59470_i: R03270 | H(+) + [Dihydrolipoyllysine-residue acetyltransferase] S-acetyldihydrolipoyllysine + Thiamine diphosphate <=> 2-Hydroxyethyl-ThPP + Enzyme N6-(lipoyl)lysine | intracellular | 1.2.4.1 | TEQUI_1387 or TEQUI_1311 or TEQUI_1388 or TEQUI_1389 | -
MNXR59103_i: pyruvate:thiamin diphosphate acetaldehydetransferase (decarboxylating) | H(+) + H(+) + pyruvate + Thiamine diphosphate <=> CO(2) + 2-Hydroxyethyl-ThPP | intracellular | 1.2.4.1, 2.2.1.6, 4.1.1.1 | TEQUI_1387 or TEQUI_0194 or TEQUI_0195 or TEQUI_1311 or TEQUI_1388 or TEQUI_1389 or MetaCyc_GHXS_1387_MONOMER | -
MNXR56605_i: pyruvate:ferredoxin 2-oxidoreductase (CoA-acetylating) | H(+) + CO(2) + reduced ferredoxin + acetyl-CoA(4-) <=> CoA + oxidized ferredoxin + pyruvate | intracellular | 1.2.7.-, 1.2.7.1 | TEQUI_1311 or TEQUI_1387 or TEQUI_1388 or TEQUI_1389 | -
MNXR3972_i: 2-oxoglutarate:ferredoxin oxidoreductase (decarboxylating) | 2 H(+) + CO(2) + 2 reduced ferredoxin + succinyl-CoA(5-) <=> CoA + 2 oxidized ferredoxin + 2-oxoglutarate | intracellular | 1.2.7.3 | TEQUI_1309 or TEQUI_1310 or TEQUI_1311 or TEQUI_1389 | -
MNXR31728_i: Isocitrate:NAD+ oxidoreductase (decarboxylating) | NAD(+) + isocitrate(3-) <=> NADH(2-) + CO(2) + 2-oxoglutarate | intracellular | 1.1.1.286, 1.1.1.41 | TEQUI_1024 | -
MNXR4383_i: ATP:oxaloacetate carboxy-lyase (transphosphorylating;phosphoenolpyruvate-forming) | CO(2) + ADP + phosphoenolpyruvate <=> ATP + oxaloacetate | intracellular | 4.1.1.49 | - | -
MNXR1298_i: acetyl-CoA:oxaloacetate C-acetyltransferase (thioester-hydrolysing) | H2O + acetyl-CoA(4-) + oxaloacetate <=> H(+) + CoA + citrate | intracellular | 2.3.3.1, 2.3.3.3, 4.1.3.7 | TEQUI_1584 or TEQUI_0589 or MetaCyc_GHXS_1584_MONOMER | -
MNXR443_i: citrate hydro-lyase (cis-aconitate-forming) | H2O + cis-aconitate(3-) <=> citrate | intracellular | 4.2.1.3, 4.2.1.4 | TEQUI_1215 or MetaCyc_GHXS_1215_MONOMER | -
MNXR389_i: acetyl-CoA:oxaloacetate C-acetyltransferase [(pro-S)-carboxymethyl-forming, ADP-phosphorylating] | CoA + citrate + ATP <=> acetyl-CoA(4-) + oxaloacetate + ADP + phosphate | intracellular | 2.3.3.8, 4.1.3.6 | TEQUI_1584 or TEQUI_0589 | -
MNXR15075_i: acetyl-CoA:enzyme N6-(dihydrolipoyl)lysine S-acetyltransferase | dihydrolipoylprotein + acetyl-CoA(4-) <=> CoA + [Dihydrolipoyllysine-residue acetyltransferase] S-acetyldihydrolipoyllysine | intracellular | 2.3.1.12 | TEQUI_1388 or TEQUI_1311 or TEQUI_1387 or TEQUI_1389 | -
MNXR3464_i: (S)-malate:NAD+ oxidoreductase | H(+) + NADH(2-) + oxaloacetate <=> NAD(+) + (S)-malate | intracellular | 1.1.1.299, 1.1.1.37, 1.1.1.38 | TEQUI_1590 or MetaCyc_GHXS_1590_MONOMER | -
MNXR2338_i: (S)-malate hydro-lyase (fumarate-forming) | H2O + fumarate(2-) <=> (S)-malate | intracellular | 4.2.1.2 | TEQUI_1028 or MetaCyc_GHXS_1028_MONOMER | -
MNXR60456_i: enzyme N6-(dihydrolipoyl)lysine:NAD+ oxidoreductase | H(+) + NADH(2-) + Enzyme N6-(lipoyl)lysine <=> dihydrolipoylprotein + NAD(+) | intracellular | 1.8.1.4 | TEQUI_1311 or TEQUI_1389 or TEQUI_1309 or TEQUI_1310 or TEQUI_1387 or TEQUI_1388 | -
MNXR15076_i: succinyl-CoA:enzyme N6-(dihydrolipoyl)lysine S-succinyltransferase | dihydrolipoylprotein + succinyl-CoA(5-) <=> CoA + [Dihydrolipoyllysine-residue succinyltransferase] S-succinyldihydrolipoyllysine | intracellular | 2.3.1.61 | TEQUI_1310 or TEQUI_1309 or TEQUI_1311 or TEQUI_1389 | -
MNXR35657_i: Isocitrate:NADP+ oxidoreductase | H(+) + oxalatosuccinate(3-) + NADPH <=> NADP(+) + isocitrate(3-) | intracellular | 1.1.1.42 | TEQUI_1024 | -
MNXR30609_i: isocitrate hydro-lyase (cis-aconitate-forming) | H2O + cis-aconitate(3-) <=> isocitrate(3-) | intracellular | 4.2.1.3 | TEQUI_1215 | -
MNXR4958_i: Succinate:CoA ligase (ADP-forming) | ADP + phosphate + succinyl-CoA(5-) <=> CoA + succinate(2-) + ATP | intracellular | 6.2.1.4, 6.2.1.5 | TEQUI_1545 or TEQUI_1546 | -
MNXR55927_i: Succinate:CoA ligase (GDP-forming) | H(+) + CoA + succinate(2-) + GTP <=> GDP(2-) + phosphate + succinyl-CoA(5-) | intracellular | 6.2.1.4 | TEQUI_1545 or TEQUI_1546 | -
MNXR59181_i: Succinate:CoA ligase (IDP-forming) | H(+) + phosphate + IDP + succinyl-CoA(5-) <=> CoA + succinate(2-) + ITP(3-) | intracellular | 6.2.1.4 | TEQUI_1545 or TEQUI_1546 | -
MNXR35686_i: Succinate:ubiquinone oxidoreductase | succinate(2-) + Ubiquinone <=> Ubiquinol + fumarate(2-) | intracellular | 1.3.5.1 | TEQUI_1586 or TEQUI_1587 or TEQUI_1588 or TEQUI_1589 | -

Genes: TEQUI_1387, TEQUI_0194, TEQUI_0195, TEQUI_1311, TEQUI_1388, TEQUI_1389, MetaCyc_GHXS_1387_MONOMER, TEQUI_1309, TEQUI_1310, TEQUI_1545, TEQUI_1546, TEQUI_1024, MetaCyc_GHXS_1024_MONOMER, TEQUI_1028, MetaCyc_GHXS_1028_MONOMER, TEQUI_1215, MetaCyc_GHXS_1215_MONOMER, TEQUI_1584, TEQUI_0589, MetaCyc_GHXS_1584_MONOMER, TEQUI_1590, MetaCyc_GHXS_1590_MONOMER, TEQUI_1586, TEQUI_1587, TEQUI_1588, TEQUI_1589